100 (emmaatlls/git_repository_emma): Glycine and Serine Metabolism
Organism: an organism or community that the file does not name
11 reactions and 12 genes.
The model file names no subsystems; reactions are grouped by the subsystem or pathway that their identifiers have in BiGG, VMH, KEGG or MetaCyc, so a group may be only a fragment of its pathway.

1. 4-hydroxy-L-threonine aldolase (4HTHRA)
   4-Hydroxy-L-threonine <-> Glycolaldehyde + Glycine  (cytosol)

2. Glycine hydroxymethyltransferase, reversible (GHMT2r), EC 2.1.2.1
   L-Serine + 5,6,7,8-Tetrahydrofolate <-> Glycine + H2O + 5,10-Methylenetetrahydrofolate  (cytosol)
   Genes: DNMBOK_02439

3. Glycine C-acetyltransferase (GLYAT), EC 2.3.1.29, 2.3.1.37
   Acetyl-CoA + Glycine <-> L-2-Amino-3-oxobutanoate + Coenzyme A  (cytosol)
   Genes: DNMBOK_00208 or DNMBOK_00325 or DNMBOK_02089

4. D-serine dehydrogenase (DSERDHr)
   Nicotinamide adenine dinucleotide phosphate + D-Serine <-> 2-Aminomalonate semialdehyde + H+ + Nicotinamide adenine dinucleotide phosphate - reduced  (cytosol)
   Genes: DNMBOK_00225 or DNMBOK_03717

5. L-serine dehydrogenase (LSERDHr), EC 1.1.1.276
   Nicotinamide adenine dinucleotide phosphate + L-Serine <-> 2-Aminomalonate semialdehyde + H+ + Nicotinamide adenine dinucleotide phosphate - reduced  (cytosol)
   Genes: DNMBOK_00225 or DNMBOK_03717

6. Glycerate kinase (GLYCK2), EC 2.7.1.165, 2.7.1.31
   ATP + (R)-Glycerate -> D-Glycerate 2-phosphate + ADP + H+  (cytosol)

7. Phosphoglycerate dehydrogenase (PGCD), EC 1.1.1.95
   3-Phospho-D-glycerate + Nicotinamide adenine dinucleotide -> 3-Phosphohydroxypyruvate + H+ + Nicotinamide adenine dinucleotide - reduced  (cytosol)
   Genes: DNMBOK_00360 or DNMBOK_02129

8. Phosphoserine transaminase (PSERT), EC 2.6.1.52
   3-Phosphohydroxypyruvate + L-Glutamate -> 2-Oxoglutarate + O-Phospho-L-serine  (cytosol)
   Genes: DNMBOK_02131

9. Phosphoserine phosphatase (L-serine) (PSP_L), EC 3.1.3.3
   H2O + O-Phospho-L-serine -> Phosphate + L-Serine  (cytosol)
   Genes: DNMBOK_01246

10. L-serine deaminase (SERD_L), EC 4.3.1.15, 4.3.1.17, 4.3.1.19
   L-Serine -> Ammonium + Pyruvate  (cytosol)
   Genes: DNMBOK_04174

11. L-threonine dehydrogenase (THRD), EC 1.1.1.103
   Nicotinamide adenine dinucleotide + L-Threonine -> L-2-Amino-3-oxobutanoate + H+ + Nicotinamide adenine dinucleotide - reduced  (cytosol)
   Genes: DNMBOK_00709

Genes: DNMBOK_00225, DNMBOK_03717, DNMBOK_02439, DNMBOK_00208, DNMBOK_00325, DNMBOK_02089, DNMBOK_00360, DNMBOK_02129, DNMBOK_02131, DNMBOK_01246, DNMBOK_04174, DNMBOK_00709